451.12 (emmamglass/PATHGENN): Cyanoamino acid metabolism
Organism: Legionella micdadei
3 reactions and 2 genes.
The model file names no subsystems; reactions are grouped by the subsystem or pathway that their identifiers have in BiGG, VMH, KEGG or MetaCyc, so a group may be only a fragment of its pathway.
Gene identifiers with a prefix, such as tmc:LMI_0302, appear to be sequence matches in KEGG and can belong to other species.

reaction | equation | compartment | EC | gene rule | PMID
(5-Glutamyl)-peptide:amino-acid 5-glutamyltransferase | L-3-Cyanoalanine + L-Glutamate ⇌ gamma-Glutamyl-beta-cyanoalanine + H2O | cytosol | 2.3.2.2 | tmc:LMI_0302 | -
alpha-Aminopropiononitrile aminohydrolase | alpha-Aminopropiononitrile + 2 H2O + H+ ⇌ D-Alanine + NH3 | cytosol | 3.5.5.1 | dar:Daro_3329 | -
gamma-Amino-gamma-cyanobutanoate aminohydrolase | 4-Amino-4-cyanobutanoic acid + 2 H2O ⇌ D-Glutamate + NH3 | cytosol | 3.5.5.1 | dar:Daro_3329 | -

Genes: tmc:LMI_0302, dar:Daro_3329